# Cardiolipin Biosynthesis CL(20:4(5Z,8Z,11Z,14Z)/14:0/20:4(5Z,8Z,11Z,14Z)/20:2(11Z,14Z)) (SMP0229292)

Organism: Homo sapiens
Category: Metabolite Pathway / Metabolic

## Description
Cardiolipin (CL) is an important component of the inner mitochondrial membrane where it constitutes about 20% of the total lipid composition. It is essential for the optimal function of numerous enzymes that are involved in mitochondrial energy metabolism (Wikipedia). Cardiolipin biosynthesis occurs mainly in the mitochondria, but there also exists an alternative synthesis route for CDP-diacylglycerol that takes place in the endoplasmic reticulum. This second route may supplement this pathway. All membrane-localized enzymes are coloured dark green in the image. First, dihydroxyacetone phosphate (or glycerone phosphate) from glycolysis is used by the cytosolic enzyme glycerol-3-phosphate dehydrogenase [NAD(+)] to synthesize sn-glycerol 3-phosphate. Second, the mitochondrial outer membrane enzyme glycerol-3-phosphate acyltransferase esterifies an acyl-group to the sn-1 position of sn-glycerol 3-phosphate to form 1-acyl-sn-glycerol 3-phosphate (lysophosphatidic acid or LPA). Third, the enzyme 1-acyl-sn-glycerol-3-phosphate acyltransferase converts LPA into phosphatidic acid (PA or 1,2-diacyl-sn-glycerol 3-phosphate) by esterifying an acyl-group to the sn-2 position of the glycerol backbone. PA is then transferred to the inner mitochondrial membrane to continue cardiolipin synthesis. Fourth, magnesium-dependent phosphatidate cytidylyltransferase catalyzes the conversion of PA into CDP-diacylglycerol. Fifth, CDP-diacylglycerol--glycerol-3-phosphate 3-phosphatidyltransferase synthesizes phosphatidylglycerophosphate (PGP). Sixth, phosphatidylglycerophosphatase and protein-tyrosine phosphatase dephosphorylates PGP to form phosphatidylglycerol (PG). Last, cardiolipin synthase catalyzes the synthesis of cardiolipin by transferring a phosphatidyl group from a second CDP-diacylglycerol to PG. It requires a divalent metal cation cofactor.

## Proteins
Glycerol-3-phosphate dehydrogenase [NAD(+)], cytoplasmic (GPD1, P21695); 1-Acyl-sn-glycerol-3-phosphate acyltransferase epsilon (AGPAT5, Q9NUQ2); Phosphatidate cytidylyltransferase 2 (CDS2, O95674); CDP-diacylglycerol--glycerol-3-phosphate 3-phosphatidyltransferase, mitochondrial (PGS1, Q32NB8); Phosphatidylglycerophosphatase and protein-tyrosine phosphatase 1 (PTPMT1, Q8WUK0); Cardiolipin synthase (CRLS1, Q9UJA2); Glycerol-3-phosphate acyltransferase

## Genes in the diagram
GPAM

## Metabolites
Arachidonyl-CoA; CDP-DG(20:4(5Z,8Z,11Z,14Z)/20:2(11Z,14Z)); Coenzyme A; Cytidine monophosphate; Cytidine triphosphate; Dihydroxyacetone phosphate; Glycerol 3-phosphate; Hydrogen Ion; LysoPA(20:4(5Z,8Z,11Z,14Z)/0:0); NAD; NADH; PA(20:4(5Z,8Z,11Z,14Z)/14:0); PG(16:0/16:0); Phosphate; Pyrophosphate; Tetradecanoyl-CoA ; Water

## Reactions among these elements
1. Dihydroxyacetone phosphate + NADH => Glycerol 3-phosphate + NAD; catalyst: Glycerol-3-phosphate dehydrogenase [NAD(+)], cytoplasmic (GPD1)
2. Arachidonyl-CoA + Glycerol 3-phosphate => Coenzyme A + LysoPA(20:4(5Z,8Z,11Z,14Z)/0:0); catalyst: Glycerol-3-phosphate acyltransferase (GPAM)

## References
PMID 16678169, PMID 21173190, PMID 22409430, PMID 16460752, PMID 24549054, PMID 7772607, PMID 14702039, PMID 17974005